One subsystem of The Consensus Genome-Scale Metabolic Model of Yeast (hongzhonglu/digital_cell_course), a genome-scale metabolic model of Saccharomyces cerevisiae S288C: 16 reactions and 21 genes.

reaction | equation | compartment | EC | gene rule | PMID
deoxyribokinase | 2-deoxy-D-ribose + ATP -> 2-deoxy-D-ribose 5-phosphate + ADP + H+ | cytoplasm | 2.7.1.15 | RBK1 | -
phosphoglucomutase | D-glucose 6-phosphate <-> D-glucose 1-phosphate | cytoplasm | 5.4.2.2 | PGM2 or PGM1 | 18042468, 8119301
phosphopentomutase | alpha-D-ribose 1-phosphate(2-) <-> ribose-5-phosphate | cytoplasm | 5.4.2.2, 5.4.2.7 | PGM1 or PGM2 or PRM15 | -
phosphoribosylpyrophosphate synthetase | ATP + ribose-5-phosphate -> AMP + H+ + PRPP | cytoplasm | 2.7.6.1 | (PRS1 and PRS2) or (PRS1 and PRS3) or (PRS1 and PRS4) or (PRS2 and PRS5) or (PRS4 and PRS5) | 10212224
ribose-5-phosphate isomerase | D-ribulose 5-phosphate <-> ribose-5-phosphate | cytoplasm | 5.3.1.6 | RKI1 | 9763699
transketolase 1 | D-xylulose 5-phosphate + ribose-5-phosphate <-> glyceraldehyde 3-phosphate + sedoheptulose 7-phosphate | cytoplasm | 2.2.1.1 | TKL2 or TKL1 | 8268320
transaldolase | glyceraldehyde 3-phosphate + sedoheptulose 7-phosphate <-> D-erythrose 4-phosphate + D-fructose 6-phosphate | cytoplasm | 2.2.1.2 | NQM1 or TAL1 | 8300619
transketolase 2 | D-erythrose 4-phosphate + D-xylulose 5-phosphate <-> D-fructose 6-phosphate + glyceraldehyde 3-phosphate | cytoplasm | 2.2.1.1 | TKL2 or TKL1 | -
ribokinase | ATP + D-ribose -> ADP + H+ + ribose-5-phosphate | cytoplasm | 2.7.1.15 | RBK1 | 1964349
D-Gluconate:NADP+ 5-oxidoreductase | H+ + NADPH + 5-dehydro-D-gluconate -> NADP(+) + D-gluconate | cytoplasm | 1.1.1.-, 1.1.1.69 | - | -
glucose 6-phosphate dehydrogenase | D-glucose 6-phosphate + NADP(+) -> 6-O-phosphono-D-glucono-1,5-lactone + H+ + NADPH | cytoplasm | 1.1.1.49 | ZWF1 | 2269430
6-phosphogluconolactonase | 6-O-phosphono-D-glucono-1,5-lactone + H2O -> 6-phospho-D-gluconate + H+ | cytoplasm | 3.1.1.31 | SOL4 or SOL3 | 14454532
phosphogluconate dehydrogenase | 6-phospho-D-gluconate + NADP(+) -> CO2 + D-ribulose 5-phosphate + NADPH | cytoplasm | 1.1.1.44 | GND2 or GND1 | 24626
ribulose 5-phosphate 3-epimerase | D-ribulose 5-phosphate <-> D-xylulose 5-phosphate | cytoplasm | 5.1.3.1 | RPE1 | 9032985
ATP:D-Gluconate 6-phosphotransferase | ATP + D-gluconate <-> 6-phospho-D-gluconate + ADP + H+ | cytoplasm | 2.7.1.12 | YDR248C | -
6-phosphogluconate phosphatase | 6-phospho-D-gluconate + H2O -> phosphate + D-gluconate | cytoplasm | 3.1.3.-, 3.1.3.2, 3.1.3.29 | - | -

Subsystem: Pentose phosphate pathway